Organism: Bos taurus
Category: Metabolic

Steps
1. NADH + Dihydroxyacetone phosphate + Hydrogen Ion => NAD + Glycerol 3-phosphate; enzyme: Glycerol-3-phosphate dehydrogenase [NAD(+)], cytoplasmic (GPD1)
2. Eicosanoyl-CoA + Glycerol 3-phosphate => Coenzyme A + LPA(20:0/0:0); enzyme: Dihydroxyacetone phosphate acyltransferase (GNPAT)
3. Transport: LPA(20:0/0:0) [Mitochondrial Outer Membrane] => LPA(20:0/0:0) [Endoplasmic Reticulum Membrane]
4. LPA(20:0/0:0) + Octanoyl-CoA => Coenzyme A + PA(20:0/8:0); enzyme: 1-acyl-sn-glycerol-3-phosphate acyltransferase alpha (AGPAT1)
5. Water + PA(20:0/8:0) => DG(20:0/8:0/0:0) + Phosphate; enzyme: Lipin 1 (LPIN1)
6. DG(20:0/8:0/0:0) + Octanoyl-CoA => Coenzyme A + TG(20:0/8:0/8:0); enzyme: Diacylglycerol O-acyltransferase 1 (DGAT1)

Linked pathways
Glycolysis via Dihydroxyacetone phosphate

Proteins
Glycerol-3-phosphate dehydrogenase [NAD(+)], cytoplasmic (GPD1, Q5EA88); Dihydroxyacetone phosphate acyltransferase (GNPAT, A4IF87); Lipin 1 (LPIN1, E1BPE8); Diacylglycerol O-acyltransferase 1 (DGAT1, Q8MK44); 1-acyl-sn-glycerol-3-phosphate acyltransferase alpha (AGPAT1, Q95JH2)

Metabolites
Coenzyme A; DG(20:0/8:0/0:0); Dihydroxyacetone phosphate; Eicosanoyl-CoA; Glycerol 3-phosphate; Hydrogen Ion; LPA(20:0/0:0); NAD; NADH; Octanoyl-CoA; PA(20:0/8:0); Phosphate; TG(20:0/8:0/8:0); Water

Description
A triglyceride (TG, triacylglycerol, TAG, or triacylglyceride) is an ester derived from glycerol and three fatty acids. Triglycerides are the main constituents of body fat in humans and other animals, as well as vegetable fat. They are also present in the blood to enable the bidirectional transference of adipose fat and blood glucose from the liver, and are a major component of human skin oils (Wikipedia). De novo biosynthesis of triglycerides is also known as the phosphatidic acid pathway, and it is mainly associated with the liver and adipose tissue. All membrane-localized enzymes are coloured dark green in the image. First, dihydroxyacetone phosphate (or glycerone phosphate) from glycolysis is used by the cytosolic enzyme glycerol-3-phosphate dehydrogenase [NAD(+)] to synthesize sn-glycerol 3-phosphate. Second, the mitochondrial outer membrane enzyme glycerol-3-phosphate acyltransferase esterifies an acyl-group to the sn-1 position of sn-glycerol 3-phosphate to form 1-acyl-sn-glycerol 3-phosphate (lysophosphatidic acid or LPA). The next three steps are localized to the endoplasmic reticulum membrane. The enzyme 1-acyl-sn-glycerol-3-phosphate acyltransferase converts LPA into phosphatidic acid (1,2-diacyl-sn-glycerol 3-phosphate) by esterifying an acyl-group to the sn-2 position of the glycerol backbone. Next, magnesium-dependent phosphatidate phosphatase catalyzes the conversion of phosphatidic acid into diacylglycerol. Last, the enzyme diacylglycerol O-acyltransferase synthesizes triacylglycerol from diacylglycerol and a fatty acyl-CoA.

Pathway: De Novo Triacylglycerol Biosynthesis TG(20:0/8:0/8:0) (SMP0108325, PW109367)